D-Glutamine and D-glutamate metabolism in Limosilactobacillus reuteri
Subsystem of Lactobacillus reuteri strain 484_39 (Tjmoutinho/Lactobacillus), a genome-scale metabolic model of Limosilactobacillus reuteri. It holds 3 reactions and 3 genes.
The model file names no subsystems; reactions are grouped by the subsystem or pathway that their identifiers have in BiGG, VMH, KEGG or MetaCyc, so a group may be only a fragment of its pathway.

- L-Glutamate ⇌ D-Glutamate in the cytosol. glutamate racemase (EC 5.1.1.3), encoded by 1598_._178_._peg_._1168 or 1598_._178_._peg_._1089.
- ATP + D-Glutamate + UDP-N-acetylmuramoyl-L-alanine → ADP + Phosphate + H+ + UDP-N-acetylmuramoyl-L-alanyl-D-glutamate in the cytosol. UDP-N-acetylmuramoyl-L-alanine:D-glutamate ligase(ADP-forming) (EC 6.3.2.9), encoded by 1598_._178_._peg_._1110.
- ATP + L-Alanine + UDP-MurNAc → ADP + Phosphate + H+ + UDP-N-acetylmuramoyl-L-alanine in the cytosol. UDP-N-acetylmuramate:L-alanine ligase (ADP-forming) (EC 6.3.2.8), no gene assigned.